Purine and Pyrimidine Biosynthesis in an organism or community that the file does not name
Subsystem of Methylacidiphylum fumariolicum Pic - GEMv1.0.2 (cristalzucsd/Methylacidiphilum_fumariolicum), a genome-scale metabolic model of an organism or community that the file does not name. It holds 21 reactions and 23 genes.
The model file names no subsystems; reactions are grouped by the subsystem or pathway that their identifiers have in BiGG, VMH, KEGG or MetaCyc, so a group may be only a fragment of its pathway.

1. Aspartate carbamoyltransferase (ASPCT), EC 2.1.3.2
   carbamoyl phosphate + L-aspartate -> N-carbamoyl-L-aspartate + H+ + phosphate  (cytosol)
   Genes: KZZ20_RS07035

2. Dihydroorotase (DHORTS), EC 3.5.2.3
   N-carbamoyl-L-aspartate + H+ -> (S)-dihydroorotate + H2O  (cytosol)
   Genes: KZZ20_RS07040

3. Dihydroorotic acid (menaquinone-8) (DHORD5), EC 1.3.5.2
   menaquinone-9 [periplasm] + (S)-dihydroorotate [cytosol] -> orotate [cytosol] + menaquinol-8 [periplasm]
   Genes: KZZ20_RS00080 or KZZ20_RS09445 or KZZ20_RS04800

4. Orotate phosphoribosyltransferase (ORPT), EC 2.4.2.10
   orotate + 5-phospho-alpha-D-ribose 1-diphosphate -> orotidine 5'-phosphate + diphosphate  (cytosol)
   Genes: pyrE

5. Orotidine-5'-phosphate decarboxylase (OMPDC), EC 4.1.1.23
   orotidine 5'-phosphate + H+ -> CO2 + UMP  (cytosol)
   Genes: pyrF

6. Glutamine phosphoribosyldiphosphate amidotransferase (GLUPRT), EC 2.4.2.14
   L-glutamine + 5-phospho-alpha-D-ribose 1-diphosphate + H2O -> L-glutamate + diphosphate + 5-phospho-beta-D-ribosylamine  (cytosol)
   Genes: purF

7. Phosphoribosylglycinamide synthase (PRAGSr), EC 6.3.4.13
   ATP + glycine + 5-phospho-beta-D-ribosylamine -> ADP + H+ + phosphate + N1-(5-phospho-beta-D-ribosyl)glycinamide  (cytosol)
   Genes: purD

8. Phosphoribosylglycinamide formyltransferase (GARFT), EC 2.1.2.2
   10-formyl-THF mono-L-glutamate + N1-(5-phospho-beta-D-ribosyl)glycinamide <-> H+ + a tetrahydrofolate + N2-formyl-N1-(5-phospho-beta-D-ribosyl)glycinamide  (cytosol)
   Genes: purN

9. Phosphoribosylformylglycinamidine synthase (PRFGS), EC 6.3.5.3
   ATP + L-glutamine + H2O + N2-formyl-N1-(5-phospho-beta-D-ribosyl)glycinamide -> ADP + L-glutamate + H+ + phosphate + 2-(formamido)-N1-(5-phospho-beta-D-ribosyl)acetamidine  (cytosol)
   Genes: purQ or purL or purS

10. Phosphoribosylaminoimidazole synthase (PRAIS), EC 6.3.3.1
   ATP + 2-(formamido)-N1-(5-phospho-beta-D-ribosyl)acetamidine -> ADP + H+ + phosphate + 5-amino-1-(5-phospho-beta-D-ribosyl)imidazole  (cytosol)
   Genes: purM

11. Phosphoribosylaminoimidazole carboxylase (AIRC2), EC 6.3.4.18
   ATP + hydrogencarbonate + 5-amino-1-(5-phospho-beta-D-ribosyl)imidazole -> ADP + N5-carboxyaminoimidazole ribonucleotide + 2 H+ + phosphate  (cytosol)
   Genes: KZZ20_RS04200

12. Phosphoribosylaminoimidazole carboxylase (mutase rxn) (AIRC3), EC 5.4.99.18
   N5-carboxyaminoimidazole ribonucleotide -> 5-amino-1-(5-phospho-D-ribosyl)imidazole-4-carboxylate  (cytosol)
   Genes: purE

13. Phosphoribosylaminoimidazolesuccinocarboxamide synthase (PRASCSi), EC 6.3.2.6
   ATP + L-aspartate + 5-amino-1-(5-phospho-D-ribosyl)imidazole-4-carboxylate <-> ADP + 5'-phosphoribosyl-4-(N-succinocarboxamide)-5-aminoimidazole + H+ + phosphate  (cytosol)
   Genes: KZZ20_RS09240

14. Adenylosuccinate lyase (ADSL2r), EC 4.3.2.2
   5'-phosphoribosyl-4-(N-succinocarboxamide)-5-aminoimidazole -> 5-amino-1-(5-phospho-D-ribosyl)imidazole-4-carboxamide + fumarate  (cytosol)
   Genes: purB

15. Phosphoribosylaminoimidazolecarboxamide formyltransferase (AICART), EC 2.1.2.3
   5-amino-1-(5-phospho-D-ribosyl)imidazole-4-carboxamide + 10-formyl-THF mono-L-glutamate <-> 5-formamido-1-(5-phospho-D-ribosyl)-imidazole-4-carboxamide + a tetrahydrofolate  (cytosol)
   Genes: purH

16. IMP cyclohydrolase (IMPC), EC 3.5.4.10
   5-formamido-1-(5-phospho-D-ribosyl)-imidazole-4-carboxamide <-> IMP + H2O  (cytosol)
   Genes: purH

17. IMP dehydrogenase (IMPD), EC 1.1.1.205
   IMP + NAD+ + H2O <-> NADH + H+ + XMP  (cytosol)
   Genes: KZZ20_RS01005

18. GMP synthase (GMPS2), EC 6.3.5.2
   ATP + L-glutamine + H2O + XMP -> AMP + L-glutamate + GMP + diphosphate + 2 H+  (cytosol)
   Genes: guaA

19. Adenylosuccinate synthase (ADSS), EC 6.3.4.4
   GTP + IMP + L-aspartate <-> adenylo-succinate + GDP + 2 H+ + phosphate  (cytosol)
   Genes: KZZ20_RS05285

20. Adenylsuccinate lyase (ADSL1r), EC 4.3.2.2
   adenylo-succinate <-> AMP + fumarate  (cytosol)
   Genes: purB

21. CTP synthase (glutamine) (CTPS2), EC 6.3.4.2
   ATP + L-glutamine + UTP + H2O -> ADP + CTP + L-glutamate + 2 H+ + phosphate  (cytosol)
   Genes: KZZ20_RS02345